Amino sugar and nucleotide sugar metabolism in Methylovorus sp. (strain SIP3-4)
Subsystem of Path2Models BMID000000141948, a genome-scale metabolic model of Methylovorus sp. (strain SIP3-4). It holds 30 reactions and 36 genes.
The model assigns no subsystems; reactions are grouped by the KEGG pathway of their KEGG reaction, so a group may be only a fragment of its pathway. Arrows are two-way because the pipeline did not curate directions.

reaction | equation | compartment | EC | gene rule | PMID
MNXR55998_i: UDP-glucose 4-epimerase | UDP-D-glucose(2-) ⇌ UDP-alpha-D-galactose | intracellular | 5.1.3.2 | Msip34_1820 or MetaCyc_GHXQ_1863_MONOMER | -
MNXR56013_i: UDP-glucose:alpha-D-galactose-1-phosphate uridylyltransferase | alpha-D-galactose 1-phosphate(2-) + UDP-D-glucose(2-) ⇌ alpha-D-glucose 1-phosphate(2-) + UDP-alpha-D-galactose | intracellular | 2.7.7.12 | - | -
MNXR34277_i: alpha-D-Glucose 1-phosphate 1,6-phosphomutase | alpha-D-glucose 6-phosphate(2-) ⇌ alpha-D-glucose 1-phosphate(2-) | intracellular | 5.4.2.10, 5.4.2.2, 5.4.2.5, 5.4.2.6, 5.4.2.8 | Msip34_0822 or Msip34_0827 or MetaCyc_GHXQ_847_MONOMER or MetaCyc_GHXQ_852_MONOMER | -
MNXR37123_i: UTP:alpha-D-glucose-1-phosphate uridylyltransferase | H(+) + diphosphate(3-) + UDP-D-glucose(2-) ⇌ H(+) + UTP (3-) + alpha-D-glucose 1-phosphate(2-) | intracellular | 2.7.7.9 | Msip34_1819 or MetaCyc_GHXQ_1862_MONOMER | -
MNXR33815_i: ATP:alpha-D-glucose-1-phosphate adenylyltransferase | H(+) + ATP + alpha-D-glucose 1-phosphate(2-) ⇌ diphosphate(3-) + ADP-D-glucose | intracellular | 2.7.7.27 | Msip34_1271 or MetaCyc_GHXQ_1305_MONOMER | -
MNXR3412_i: GTP:alpha-D-mannose-1-phosphate guanylyltransferase | H(+) + GTP + alpha-D-mannose 1-phosphate(2-) ⇌ diphosphate(3-) + GDP-alpha-D-mannose | intracellular | 2.7.7.13 | Msip34_1821 or MetaCyc_GHXQ_1864_MONOMER | -
MNXR55693_i: GDP:D-mannose-1-phosphate guanylyltransferase | H(+) + GDP-alpha-D-mannose + phosphate ⇌ H(+) + GDP(2-) + alpha-D-mannose 1-phosphate(2-) | intracellular | 2.7.7.22 | Msip34_1821 | -
MNXR4351_i: D-mannose 6-phosphate 1,6-phosphomutase | alpha-D-mannose 1-phosphate(2-) ⇌ D-mannopyranose 6-phosphate(2-) | intracellular | 5.4.2.8 | Msip34_0827 or MetaCyc_GHXQ_1914_MONOMER | -
MNXR35641_i: D-mannose-6-phosphate aldose-ketose-isomerase | beta-D-fructofuranose 6-phosphate(2-) ⇌ D-mannopyranose 6-phosphate(2-) | intracellular | 5.3.1.8 | MetaCyc_GHXQ_1864_MONOMER | -
MNXR5200_i: UTP:N-acetyl-alpha-D-glucosamine-1-phosphate uridylyltransferase | H(+) + diphosphate(3-) + UDP-N-acetyl-alpha-D-glucosamine(2-) ⇌ H(+) + UTP (3-) + N-acetyl-alpha-D-glucosamine 1-phosphate(2-) | intracellular | 2.7.7.23 | Msip34_2813 or MetaCyc_GHXQ_2869_MONOMER | -
MNXR2417_i: Acetyl-CoA:D-glucosamine-1-phosphate N-acetyltransferase | H(+) + CoA + N-acetyl-alpha-D-glucosamine 1-phosphate(2-) ⇌ acetyl-CoA(4-) + alpha-D-glucosamine 1-phosphate(1-) | intracellular | 2.3.1.157 | Msip34_2813 or MetaCyc_GHXQ_2869_MONOMER | -
MNXR4183_i: D-Glucosamine 1-phosphate 1,6-phosphomutase | alpha-D-glucosamine 1-phosphate(1-) ⇌ 2-ammonio-2-deoxy-D-glucopyranose 6-phosphate(1-) | intracellular | 5.4.2.10, 5.4.2.2 | Msip34_1871 or MetaCyc_GHXQ_1914_MONOMER | -
MNXR37162_i: L-glutamine:D-fructose-6-phosphate isomerase (deaminating) | L-glutamine zwitterion + beta-D-fructofuranose 6-phosphate(2-) ⇌ 2-ammonio-2-deoxy-D-glucopyranose 6-phosphate(1-) + L-glutamate | intracellular | 2.6.1.16 | Msip34_2812 or MetaCyc_GHXQ_2868_MONOMER | -
MNXR37125_i: D-glucosamine-6-phosphate aminohydrolase (ketol isomerizing) | H2O + 2-ammonio-2-deoxy-D-glucopyranose 6-phosphate(1-) ⇌ NH4(+) + beta-D-fructofuranose 6-phosphate(2-) | intracellular | 3.5.99.6 | Msip34_2812 | -
MNXR35757_i: alpha-D-Glucose 6-phosphate ketol-isomerase | beta-D-fructofuranose 6-phosphate(2-) ⇌ alpha-D-glucose 6-phosphate(2-) | intracellular | 5.3.1.9 | Msip34_1269 or MetaCyc_GHXQ_1303_MONOMER | -
MNXR14890_i: ATP:alpha-D-glucose 6-phosphotransferase | H(+) + alpha-D-glucose 6-phosphate(2-) + ADP ⇌ ATP + alpha-D-glucose | intracellular | 2.7.1.1, 2.7.1.2 | Msip34_1274 | -
MNXR14977_i: Polyphosphate:D-glucose 6-phosphotransferase | an oligophosphate + alpha-D-glucose ⇌ an oligophosphate + alpha-D-glucose 6-phosphate(2-) | intracellular | 2.7.1.63 | Msip34_1274 | -
MNXR35952_i: ATP:D-fructose 6-phosphotransferase | H(+) + ADP + beta-D-fructofuranose 6-phosphate(2-) ⇌ beta-D-fructofuranose + ATP | intracellular | 2.7.1.1, 2.7.1.4 | Msip34_2762 | -
MNXR1223_i: CTP:N-acetylneuraminate cytidylyltransferase | H(+) + diphosphate(3-) + CMP-N-acetyl-beta-neuraminate ⇌ N-acetylneuraminate + CTP(3-) | intracellular | 2.7.7.43 | Msip34_0132 | -
MNXR59284_i: phosphoenolpyruvate:N-acetyl-D-mannosamine C-(1-carboxyvinyl)transferase (phosphate-hydrolysing, 2-carboxy-2-oxoethyl-forming) | H2O + N-acetyl-alpha-D-mannosamine + phosphoenolpyruvate ⇌ N-acetylneuraminate + phosphate | intracellular | 2.5.1.56, 4.1.3.19 | Msip34_0133 | -
MNXR15600_i: CTP:N-glycoloylneuraminate cytidylyltransferase | H(+) + diphosphate(3-) + CMP-N-glycoloyl-beta-neuraminate(2-) ⇌ N-glycoloylneuraminate + CTP(3-) | intracellular | 2.7.7.43 | Msip34_0132 | -
MNXR55980_i: Phosphoenolpyruvate:UDP-N-acetyl-D-glucosamine 1-carboxyvinyl-transferase | UDP-N-acetyl-alpha-D-glucosamine(2-) + phosphoenolpyruvate ⇌ UDP-N-acetyl-3-O-(1-carboxylatovinyl)-alpha-D-glucosamine + phosphate | intracellular | 2.5.1.7 | Msip34_0264 or MetaCyc_GHXQ_273_MONOMER | -
MNXR56251_i: UDP-N-acetylmuramate:NADP+ oxidoreductase | H(+) + NADH(2-) + UDP-N-acetyl-3-O-(1-carboxylatovinyl)-alpha-D-glucosamine ⇌ UDP-N-acetyl-alpha-D-muramate + NAD(+) | intracellular | 1.1.1.158 | Msip34_0462 | -
MNXR24865_i: UDP-glucose:NAD+ 6-oxidoreductase | H2O + UDP-D-glucose(2-) + 2 NAD(+) ⇌ 3 H(+) + 2 NADH(2-) + UDP-alpha-D-glucuronate(3-) | intracellular | 1.1.1.22 | Msip34_1725 or Msip34_1812 or MetaCyc_GHXQ_1768_MONOMER or MetaCyc_GHXQ_1855_MONOMER | -
MNXR15326_i: CDP-4-dehydro-3,6-dideoxy-D-glucose:NAD+ 3-oxydoreductase | H(+) + NADH(2-) + CDP-4-dehydro-6-deoxy-D-glucose(2-) ⇌ CDP-4-dehydro-3,6-dideoxy-D-glucose(2-) + H2O + NAD(+) | intracellular | 1.17.1.1 | Msip34_0030 | -
MNXR15327_i: CDP-4-dehydro-3,6-dideoxy-D-glucose:NADP+ 3-oxydoreductase | H(+) + CDP-4-dehydro-6-deoxy-D-glucose(2-) + NADPH ⇌ CDP-4-dehydro-3,6-dideoxy-D-glucose(2-) + H2O + NADP(+) | intracellular | 1.17.1.1 | Msip34_0030 | -
MNXR55988_i: UDP-N-acetylmuramate:NADP+ oxidoreductase | H(+) + UDP-N-acetyl-3-O-(1-carboxylatovinyl)-alpha-D-glucosamine + NADPH ⇌ NADP(+) + UDP-N-acetyl-alpha-D-muramate | intracellular | 1.1.1.158 | Msip34_0462 or MetaCyc_GHXQ_476_MONOMER | -
MNXR5635_i: chitobiose N-acetylglucosaminohydrolase | N,N'-diacetylchitobiose + H2O ⇌ 2 N-acetyl-D-glucosamine | intracellular | 3.2.1.52 | Msip34_0970 or MetaCyc_GHXQ_995_MONOMER | -
MNXR54955_i: phosphoenolpyruvate:N-acetyl-D-mannosamine-6-phosphate C-(1-carboxyvinyl)transferase (phosphate-hydrolysing, 2-carboxy-2-oxoethyl-forming) | N-acetyl-D-mannosamine-6-phosphate + H2O + phosphoenolpyruvate ⇌ N-acetylneuraminate-9-phosphate + phosphate | intracellular | 2.5.1.56, 2.5.1.57 | Msip34_0133 or MetaCyc_GHXQ_141_MONOMER | -
MNXR393_i: N-acetylmuramate 6-phosphate hydro-lyase (N-acetyl-D-glucosamine 6-phosphate forming) | (R)-lactate + N-acetyl-D-glucosamine 6-phosphate ⇌ N-acetyl-beta-muramate 6-phosphate + H2O | intracellular | 4.2.1.126 | - | -

Genes: Msip34_1269, MetaCyc_GHXQ_1303_MONOMER, Msip34_0822, Msip34_0827, MetaCyc_GHXQ_847_MONOMER, MetaCyc_GHXQ_852_MONOMER, Msip34_1274, Msip34_1819, MetaCyc_GHXQ_1862_MONOMER, Msip34_1725, Msip34_1812, MetaCyc_GHXQ_1768_MONOMER, MetaCyc_GHXQ_1855_MONOMER, Msip34_2762, MetaCyc_GHXQ_1914_MONOMER, Msip34_1821, MetaCyc_GHXQ_1864_MONOMER, Msip34_1820, MetaCyc_GHXQ_1863_MONOMER, Msip34_2812, MetaCyc_GHXQ_2868_MONOMER, Msip34_1271, MetaCyc_GHXQ_1305_MONOMER, Msip34_2813, MetaCyc_GHXQ_2869_MONOMER, Msip34_0132, Msip34_1871, Msip34_0264, MetaCyc_GHXQ_273_MONOMER, Msip34_0462, MetaCyc_GHXQ_476_MONOMER, Msip34_0133, Msip34_0970, MetaCyc_GHXQ_995_MONOMER, Msip34_0030, MetaCyc_GHXQ_141_MONOMER